Vitamin B12 metabolism in Homo sapiens
Subsystem of Generic genome-scale metabolic model of Homo sapiens (QuantitativeBiology/ai-hackathon-humangem), a genome-scale metabolic model of Homo sapiens. It holds 3 reactions and 2 genes.

1. aquacob(III)alamin reduction (MAR08613)
   2 aquacob(III)alamin + NADH → 2 cob(II)alamin + H+ + 2 H2O + NAD+  (cytosol)
   Rhea 24474, 24472; KEGG R00097; MetaNetX MNXR204385

2. ATP:cob(I)alamin Co-beta-adenosyltransferase (MAR08615), EC 2.5.1.17
   cob(II)alamin + NADH ⇌ cob(I)alamin + H+ + NAD+  (mitochondria)
   Genes: MMAB or MMAA
   Rhea 28671

3. ATP:cob(I)alamin Co-beta-adenosyltransferase (MAR08616), EC 2.5.1.17
   ATP + cob(I)alamin + H+ ⇌ cobamide-coenzyme + triphosphate  (mitochondria)
   Genes: MMAB or MMAA
   KEGG R01492; MetaNetX MNXR126347

Genes: MMAB, MMAA